iguanae_protein (tomstoten/bionetwork_project): Valine, leucine and isoleucine degradation
Organism: an organism or community that the file does not name
4 reactions and 1 gene.
The model file names no subsystems; reactions are grouped by the subsystem or pathway that their identifiers have in BiGG, VMH, KEGG or MetaCyc, so a group may be only a fragment of its pathway.
Gene identifiers with a prefix, such as dex:HWD60_13890, appear to be sequence matches in KEGG and can belong to other species.

1. (S)-3-Hydroxyisobutyryl-CoA hydro-lyase (rxn02949_c), EC 4.2.1.17
   Methacrylyl-CoA + H2O ⇌ (S)-3-Hydroxyisobutyryl-CoA  (cytosol)
   Genes: dex:HWD60_13890

2. Enoyl-Coa Hydratase, 3-Hydroxyisovaleryl-Coa Forming (rxn35541_c), EC 4.2.1.17
   Dimethylacryloyl-CoA + H2O ⇌ 3-Hydroxyisovaleryl-CoA  (cytosol)
   Genes: dex:HWD60_13890

3. Unsaturated Acyl-Coa Hydratase (rxn37861_c), EC 4.2.1.17
   2-methyl-3-hydroxy-butyryl-CoA ⇌ Tiglyl-CoA + H2O  (cytosol)
   Genes: dex:HWD60_13890

4. Isoleucine Transaminase (rxn19240_c), EC 2.6.1.42
   2-Oxoglutarate + L-Isoleucine ⇌ 3MOP + L-Glutamate  (cytosol)